KBase model GCF_000215105.1: Exchange and demand reactions
Organism: Isoptericola variabilis 225
83 reactions.

Boundary reactions, extracellular space, leaves the system: CO2; Gly-Gln; Gly-Tyr; Butyrate; Gly-Phe; Amylotriose; Glycerol-3-phosphate; ala-L-asp-L; Gly-Cys; Thiamin; ala-L-glu-L; Thyminose; BET; Nitrate; Gly-Leu; D-Methionine; Salicin; L-Isoleucine; Dulcose; Sorbitol; Cytosine; D-Mannose; Hg2+; gly-glu-L; D-Mannitol; Sucrose; met-L-ala-L; Maltose; gly-asn-L; Nitrite; HYXN; L-methionine R-oxide; Ala-His; Uracil; Ursin; Acetoacetate; Gly-Met; Choline; L-Leucine; Cys-Gly; Maltohexaose; ala-L-Thr-L; BIOT; D-Ribose; L-Valine; Cd2+; Ala-Gln; LACT; L-alanylglycine; Ala-Leu; Glycerol; L-Methionine S-oxide; gly-pro-L; GLUM; PPi; L-Arabinose; Pb; N-Acetyl-D-glucosamine; L-Methionine; L-Proline; gly-asp-L; TRHL; D-Fructose; Allantoin.
Boundary reactions, extracellular space, both ways: Co2+; Zn2+; Mg; Mn2+; fe3; D-Glucose; NH3; Na+; Phosphate; Ca2+; Cl-; K+; O2; H+; H2O; Cu2+; Sulfate.
Boundary reactions, cytosol, leaves the system: glycogen(n-1); Biomass.